Exchange and demand reactions in an organism or community that the file does not name
Subsystem of Automatically generated model for Zebrafish-Full-dko - Zebrafish-Full-dko (SimonLammmm/ad-pd-retinoid), a genome-scale metabolic model of an organism or community that the file does not name. It holds 17 reactions.

Boundary reactions, extracellular space, both ways: O2; L-Lysine; L-Arginine; L-Ascorbate; L-Methionine; L-Phenylalanine; Sucrose; L-Leucine; L-Histidine; L-Valine; L-Threonine; L-Isoleucine; D-Glucosamine; Phosphate; Chtn c; glycogen, structure 2 (glycogenin-1,6-{7[1,4-Glc], 4[1,4-Glc]}).

Boundary reactions, membrane, both ways: Linoleate.